D-alanine metabolism in Bacteroides thetaiotaomicron VPI-5482
Subsystem of iexGF_MM_BT (opencobra/cobratoolbox), a genome-scale metabolic model of Bacteroides thetaiotaomicron VPI-5482. It holds 3 reactions and 3 genes.

- MMala-D [cytosol] → MMala-D [compartment x]. D-Alanine transport to perixosome, no gene assigned.
- MMo2 + MMh2o + MMala-D → MMh2o2 + MMpyr + MMnh4 in the compartment x. D-Alanine Oxidase (x), encoded by 13142.1.
- MMh [cytosol] + MMpyr [cytosol] ⇌ MMh [compartment x] + MMpyr [compartment x]. pyruvate peroxisomal transport via proton symport, encoded by 20503.1 or 20501.1.